EMBL GEMs Bacillus amyloliquefaciens DSM 7: Reactions with no subsystem
Organism: Bacillus amyloliquefaciens DSM 7
18 reactions and 16 genes.

1. 3 hydroxyacyl CoA dehydratase  3 hydroxydodecanoyl CoA
   (S)-3-Hydroxydodecanoyl-CoA ⇌ H2O + Trans Dodec 2 enoyl CoA  (cytosol)
   Genes: WP_013352466.1 or WP_013353107.1

2. NAD(P)H-flavin oxidoreductase, EC 1.5.1.39
   Reduced FMN + NADP+ → FMN + H+ + NADPH  (cytosol)
   Genes: WP_013351650.1

3. Glutathione peroxidase
   Oxidized glutathione + 2 H2O ⇌ 2 Reduced glutathione + Hydrogen peroxide  (extracellular space)
   Genes: WP_013352609.1

4. 3 hydroxyacyl CoA dehydrogenase  acetoacetyl CoA
   Acetoacetyl-CoA + H+ + NADH ⇌ NAD+ + S 3 Hydroxybutyryl CoA  (cytosol)
   Genes: WP_013353540.1

5. 3 hydroxyacyl CoA dehydratase  3 hydroxybutanoyl CoA
   S 3 Hydroxybutyryl CoA ⇌ Crotonoyl-CoA + H2O  (cytosol)
   Genes: WP_013352466.1 or WP_013353107.1

6. IMP cyclohydrolase, EC 3.5.4.10
   5-Formamido-1-(5-phospho-D-ribosyl)imidazole-4-carboxamide → H2O + IMP  (cytosol)
   Genes: WP_013351284.1

7. Methylmalonate semialdehyde dehydrogenase
   CoA + NAD+ + 2R 2 Methyl 3 oxopropanoate → CO2 + NADH + Propanoyl-CoA  (cytosol)
   Genes: WP_013354162.1

8. Nicotinate phosphoribosyltransferase
   Nicotinate D-ribonucleotide + Diphosphate ⇌ H+ + Nicotinate + 5-Phospho-alpha-D-ribose 1-diphosphate  (cytosol)
   Genes: WP_013353401.1

9. Phosphoglycerate kinase
   3-Phospho-D-glyceroyl phosphate + ADP ⇌ 3-Phospho-D-glycerate + ATP  (cytosol)
   Genes: WP_013353662.1

10. Phosphoglycerate mutase, EC 5.4.2.12
   3-Phospho-D-glycerate ⇌ D-Glycerate 2-phosphate  (cytosol)
   Genes: WP_013351735.1 or WP_013353660.1

11. SCYSSL
   2 Reduced glutathione + S-Sulfo-L-cysteine ⇌ L-Cysteine + Oxidized glutathione + H+ + Sulfite  (cytosol)

12. O succinylhomoserine lyase  L cysteine
   L-Cysteine + O-Succinyl-L-homoserine → H+ + Succinate + L Cystathionine  (cytosol)
   Genes: WP_013351870.1

13. Cystathionine g lyase
   H2O + L Cystathionine → 2-Oxobutanoate + L-Cysteine + Ammonium  (cytosol)
   Genes: WP_003152778.1

14. Biomass reaction
   0.000215957 10-Formyltetrahydrofolate + 0.497466 L-Alanine + 0.000215957 S-Adenosyl-L-methionine + 0.286451 L-Arginine + 0.233442 L-Asparagine + 0.233442 L-Aspartate + 52.4155 ATP + 0.00504062 Calcium + 0.00504062 Chloride + 0.000557809 CoA + 9.68419e-05 Co2+ + 0.129292 CTP + 0.000686609 Cu2+ + 0.0886878 L-Cysteine + 0.0253397 DATP + 0.0261638 DCTP + 0.0261638 DGTP + 0.0253397 DTTP + 0.000215957 FAD + 0.00650293 Fe2+ + 0.00756142 Fe3+ + 0.254849 L-Glutamine + 0.254849 L-Glutamate + 0.59329 Glycine + 0.208303 GTP + 47.0666 H2O + 0.0917461 L-Histidine + 0.281354 L-Isoleucine + 0.189029 Potassium + 0.436303 L-Leucine + 0.332324 L-Lysine + 0.148832 L-Methionine + 0.00840103 Magnesium + 0.000215957 5,10-Methylenetetrahydrofolate + 0.000669178 Mn2+ + 9.68419e-05 Menaquinol 8 + 0.00177318 NAD+ + 0.000432883 NADP+ + 0.179414 L-Phenylalanine + 0.214074 L-Proline + 0.000215957 Pyridoxal 5'-phosphate + 0.000215957 Riboflavin + 0.208977 L-Serine + 0.004201 Sulfate + 0.000215957 5,6,7,8-Tetrahydrofolate + 0.000215957 Thiamine diphosphate + 0.245675 L-Threonine + 0.0550478 L-Tryptophan + 0.133541 L-Tyrosine + 0.0968419 Undecaprenyl-diphospho-N-acetylmuramoyl-(N-acetylglucosamine)-L-ala-D-glu-meso-2,6-diaminopimeloyl-D-ala-D-ala + 0.139553 UTP + 0.409798 L-Valine + 0.000330231 Zinc → 52.2462 ADP + 52.2462 H+ + 52.242 Phosphate + 0.749462 Diphosphate  (cytosol)

15. Cystathionine b lyase
   H2O + L Cystathionine → L-Homocysteine + Ammonium + Pyruvate  (cytosol)
   Genes: WP_013351871.1

16. Cystathionine b synthase
   L-Homocysteine + L-Serine → H2O + L Cystathionine  (cytosol)
   Genes: WP_013353004.1

17. Pyruvate synthase
   CoA + Pyruvate + Ferredoxin (oxidized form 4:2) ⇌ Acetyl-CoA + CO2 + H+ + Ferredoxin (reduced form 4:2)  (cytosol)

18. Hydroxymethylglutaryl CoA synthase (ir), EC 2.3.3.10
   Acetoacetyl-CoA + Acetyl-CoA + H2O → CoA + H+ + Hydroxymethylglutaryl CoA  (cytosol)
   Genes: WP_013352332.1

Genes: WP_003152778.1, WP_013351871.1, WP_013353004.1, WP_013352466.1, WP_013353107.1, WP_013351650.1, WP_013352609.1, WP_013353540.1, WP_013352332.1, WP_013351284.1, WP_013354162.1, WP_013353401.1, WP_013353662.1, WP_013351735.1, WP_013353660.1, WP_013351870.1